iZ_1308 (pascalaldo/bigg_models_data): Nitrogen Metabolism
Organism: an organism or community that the file does not name
10 reactions and 15 genes.

1. allantoinase (ALLTN), EC 3.5.2.5
   H2O + Allantoin → Allantoate + H+  (cytosol)
   Genes: Z0666

2. Cyanate aminohydrolase (CYNTAH), EC 4.2.1.104
   Cyanate + Bicarbonate + 3 H+ → 2 CO2 + Ammonium  (cytosol)
   Genes: Z0436

3. NADH:flavorubredoxin oxidoreductase (NHFRBO), EC 1.7.1.14
   2 Nitric oxide + H+ + NADH → H2O + Nitrous oxide + NAD+  (cytosol)
   Genes: Z4018 and Z4019

4. Nitrate reductase (Ubiquinol-8) (NO3R1bpp)
   Ubiquinol-8 [cytosol] + Nitrate [periplasm] → H2O [periplasm] + Ubiquinone-8 [cytosol] + Nitrite [periplasm]
   Genes: (Z3460 and Z3463) and Z3459 and Z3462 and Z3461

5. nitrite Reductase (Ubiquinole-8, periplasm) (NTRIR3pp)
   2 H+ [periplasm] + 3 Ubiquinol-8 [cytosol] + Nitrite [periplasm] → 3 Ubiquinone-8 [cytosol] + 2 H2O [periplasm] + Ammonium [periplasm]
   Genes: Z5669 and Z5670 and Z5671 and Z5672

6. nitrite Reductase (Menaquinole-8, periplasm) (NTRIR4pp)
   2 H+ [periplasm] + 3 Menaquinol 8 [cytosol] + Nitrite [periplasm] → 3 Menaquinone 8 [cytosol] + 2 H2O [periplasm] + Ammonium [periplasm]
   Genes: Z5669 and Z5670 and Z5671 and Z5672

7. Nitrate reductase (Menaquinol-8) (periplasm) (NO3R2bpp), EC 1.7.99.4
   Nitrate [periplasm] + Menaquinol 8 [cytosol] → Menaquinone 8 [cytosol] + H2O [periplasm] + Nitrite [periplasm]
   Genes: (Z3460 and Z3463) and Z3459

8. nitric oxide dioxygenase (NODOx), EC 1.14.12.17
   2 Nitric oxide + 2 O2 + NADH → 2 Nitrate + H+ + NAD+  (cytosol)
   Genes: Z3828

9. nitric oxide dioxygenase (NODOy), EC 1.14.12.17
   NADPH + 2 Nitric oxide + 2 O2 → NADP+ + H+ + 2 Nitrate  (cytosol)
   Genes: Z3828

10. Ureidoglycolate hydrolase (UGLYCH), EC 3.5.1.116, 3.5.3.19
   H2O + (-)-Ureidoglycolate + 2 H+ → 2 Ammonium + Glyoxylate + CO2  (cytosol)
   Genes: Z0659

Genes: Z0666, Z0436, Z4018, Z4019, Z3460, Z3463, Z3459, Z3462, Z3461, Z3828, Z5669, Z5670, Z5671, Z5672, Z0659